Cardiolipin Biosynthesis CL(8:0/10:0/i-12:0/21:0) (SMP0306512)

Organism: Mus musculus
Category: Metabolite Pathway / Metabolic

Summary
Cardiolipin (CL) is an important component of the inner mitochondrial membrane where it constitutes about 20% of the total lipid composition. It is essential for the optimal function of numerous enzymes that are involved in mitochondrial energy metabolism (Wikipedia). Cardiolipin biosynthesis occurs mainly in the mitochondria, but there also exists an alternative synthesis route for CDP-diacylglycerol that takes place in the endoplasmic reticulum. This second route may supplement this pathway. All membrane-localized enzymes are coloured dark green in the image. First, dihydroxyacetone phosphate (or glycerone phosphate) from glycolysis is used by the cytosolic enzyme glycerol-3-phosphate dehydrogenase [NAD(+)] to synthesize sn-glycerol 3-phosphate. Second, the mitochondrial outer membrane enzyme glycerol-3-phosphate acyltransferase esterifies an acyl-group to the sn-1 position of sn-glycerol 3-phosphate to form 1-acyl-sn-glycerol 3-phosphate (lysophosphatidic acid or LPA). Third, the enzyme 1-acyl-sn-glycerol-3-phosphate acyltransferase converts LPA into phosphatidic acid (PA or 1,2-diacyl-sn-glycerol 3-phosphate) by esterifying an acyl-group to the sn-2 position of the glycerol backbone. PA is then transferred to the inner mitochondrial membrane to continue cardiolipin synthesis. Fourth, magnesium-dependent phosphatidate cytidylyltransferase catalyzes the conversion of PA into CDP-diacylglycerol. Fifth, CDP-diacylglycerol--glycerol-3-phosphate 3-phosphatidyltransferase synthesizes phosphatidylglycerophosphate (PGP). Sixth, phosphatidylglycerophosphatase and protein-tyrosine phosphatase dephosphorylates PGP to form phosphatidylglycerol (PG). Last, cardiolipin synthase catalyzes the synthesis of cardiolipin by transferring a phosphatidyl group from a second CDP-diacylglycerol to PG. It requires a divalent metal cation cofactor.

References
PMID 3027100, PMID 3755721, PMID 3015943, PMID 1721057, PMID 16682971, PMID 16141072